Aliivibrio_sp_A26_bc70_testmultiplegenomes (TheMEMOLab/SalmonMicrobialGenomeAtlas_SMGA): Peptide metabolism
Organism: an organism or community that the file does not name
18 reactions and 6 genes.

1. Hydrolysis of L-alanyl-L-aspartate (ALAASP1c)
   L-alanyl-L-aspartate + Water ⇌ L-alanine + L-aspartate  (cytosol)
   Genes: Aliivibrio_sp._A26_bc70__testmultiplegenomes.RAST.CDS.715 or Aliivibrio_sp._A26_bc70__testmultiplegenomes.RAST.CDS.1261 or Aliivibrio_sp._A26_bc70__testmultiplegenomes.RAST.CDS.1524 or (Aliivibrio_sp._A26_bc70__testmultiplegenomes.RAST.CDS.538 or Aliivibrio_sp._A26_bc70__testmultiplegenomes.RAST.CDS.872) or Aliivibrio_sp._A26_bc70__testmultiplegenomes.RAST.CDS.1261 or Aliivibrio_sp._A26_bc70__testmultiplegenomes.RAST.CDS.2261

2. Hydrolysis of L-alanyl-L-glutamine (ALAGLN1c)
   L-alanyl-L-glutamine + Water ⇌ L-alanine + L-glutamine  (cytosol)
   Genes: Aliivibrio_sp._A26_bc70__testmultiplegenomes.RAST.CDS.715 or Aliivibrio_sp._A26_bc70__testmultiplegenomes.RAST.CDS.1261 or Aliivibrio_sp._A26_bc70__testmultiplegenomes.RAST.CDS.1524 or (Aliivibrio_sp._A26_bc70__testmultiplegenomes.RAST.CDS.538 or Aliivibrio_sp._A26_bc70__testmultiplegenomes.RAST.CDS.872) or Aliivibrio_sp._A26_bc70__testmultiplegenomes.RAST.CDS.1261 or Aliivibrio_sp._A26_bc70__testmultiplegenomes.RAST.CDS.2261

3. Hydrolysis of L-alanyl-L-glutamate (ALAGLU1c)
   L-alanyl-L-glutamate + Water ⇌ L-alanine + L-glutamate  (cytosol)
   Genes: Aliivibrio_sp._A26_bc70__testmultiplegenomes.RAST.CDS.715 or Aliivibrio_sp._A26_bc70__testmultiplegenomes.RAST.CDS.1261 or Aliivibrio_sp._A26_bc70__testmultiplegenomes.RAST.CDS.1524 or (Aliivibrio_sp._A26_bc70__testmultiplegenomes.RAST.CDS.872 or Aliivibrio_sp._A26_bc70__testmultiplegenomes.RAST.CDS.538) or Aliivibrio_sp._A26_bc70__testmultiplegenomes.RAST.CDS.1261 or Aliivibrio_sp._A26_bc70__testmultiplegenomes.RAST.CDS.2261

4. Hydrolysis of L-alanylglycine (ALAGLY1c)
   L-alanylglycine + Water ⇌ L-alanine + Glycine  (cytosol)
   Genes: Aliivibrio_sp._A26_bc70__testmultiplegenomes.RAST.CDS.715 or Aliivibrio_sp._A26_bc70__testmultiplegenomes.RAST.CDS.1261 or Aliivibrio_sp._A26_bc70__testmultiplegenomes.RAST.CDS.1524 or (Aliivibrio_sp._A26_bc70__testmultiplegenomes.RAST.CDS.538 or Aliivibrio_sp._A26_bc70__testmultiplegenomes.RAST.CDS.872) or Aliivibrio_sp._A26_bc70__testmultiplegenomes.RAST.CDS.1261 or Aliivibrio_sp._A26_bc70__testmultiplegenomes.RAST.CDS.2261

5. Hydrolysis of L-alanyl-L-histidine (ALAHIS1c)
   L-alanyl-L-histidine + Water ⇌ L-alanine + L-histidine  (cytosol)
   Genes: Aliivibrio_sp._A26_bc70__testmultiplegenomes.RAST.CDS.715 or Aliivibrio_sp._A26_bc70__testmultiplegenomes.RAST.CDS.1261 or Aliivibrio_sp._A26_bc70__testmultiplegenomes.RAST.CDS.1524 or (Aliivibrio_sp._A26_bc70__testmultiplegenomes.RAST.CDS.538 or Aliivibrio_sp._A26_bc70__testmultiplegenomes.RAST.CDS.872) or Aliivibrio_sp._A26_bc70__testmultiplegenomes.RAST.CDS.1261 or Aliivibrio_sp._A26_bc70__testmultiplegenomes.RAST.CDS.2261

6. Hydrolysis of L-alanyl-L-leucine (ALALEU1c)
   L-alanyl-L-leucine + Water ⇌ L-alanine + L-leucine  (cytosol)
   Genes: Aliivibrio_sp._A26_bc70__testmultiplegenomes.RAST.CDS.715 or Aliivibrio_sp._A26_bc70__testmultiplegenomes.RAST.CDS.1261 or Aliivibrio_sp._A26_bc70__testmultiplegenomes.RAST.CDS.1524 or (Aliivibrio_sp._A26_bc70__testmultiplegenomes.RAST.CDS.872 or Aliivibrio_sp._A26_bc70__testmultiplegenomes.RAST.CDS.538) or Aliivibrio_sp._A26_bc70__testmultiplegenomes.RAST.CDS.1261 or Aliivibrio_sp._A26_bc70__testmultiplegenomes.RAST.CDS.2261

7. Hydrolysis of L-alanyl-L-threonine (ALATHR1c)
   L-alanyl-L-threonine + Water ⇌ L-alanine + L-threonine  (cytosol)
   Genes: Aliivibrio_sp._A26_bc70__testmultiplegenomes.RAST.CDS.715 or Aliivibrio_sp._A26_bc70__testmultiplegenomes.RAST.CDS.1261 or Aliivibrio_sp._A26_bc70__testmultiplegenomes.RAST.CDS.1524 or (Aliivibrio_sp._A26_bc70__testmultiplegenomes.RAST.CDS.538 or Aliivibrio_sp._A26_bc70__testmultiplegenomes.RAST.CDS.872) or Aliivibrio_sp._A26_bc70__testmultiplegenomes.RAST.CDS.1261 or Aliivibrio_sp._A26_bc70__testmultiplegenomes.RAST.CDS.2261

8. Hydrolysis of L-methionyl-L-alanine (METALA1c)
   Water + L-methionyl-L-alanine ⇌ L-alanine + L-methionine  (cytosol)
   Genes: Aliivibrio_sp._A26_bc70__testmultiplegenomes.RAST.CDS.715 or Aliivibrio_sp._A26_bc70__testmultiplegenomes.RAST.CDS.1261 or Aliivibrio_sp._A26_bc70__testmultiplegenomes.RAST.CDS.1524 or (Aliivibrio_sp._A26_bc70__testmultiplegenomes.RAST.CDS.538 or Aliivibrio_sp._A26_bc70__testmultiplegenomes.RAST.CDS.872) or Aliivibrio_sp._A26_bc70__testmultiplegenomes.RAST.CDS.1261 or Aliivibrio_sp._A26_bc70__testmultiplegenomes.RAST.CDS.2261

9. Hydrolysis of Glycyl-L-methionine (GLYMET1c)
   Glycyl-L-methionine + Water ⇌ Glycine + L-methionine  (cytosol)
   Genes: Aliivibrio_sp._A26_bc70__testmultiplegenomes.RAST.CDS.715 or Aliivibrio_sp._A26_bc70__testmultiplegenomes.RAST.CDS.1261 or Aliivibrio_sp._A26_bc70__testmultiplegenomes.RAST.CDS.1524 or (Aliivibrio_sp._A26_bc70__testmultiplegenomes.RAST.CDS.872 or Aliivibrio_sp._A26_bc70__testmultiplegenomes.RAST.CDS.538) or Aliivibrio_sp._A26_bc70__testmultiplegenomes.RAST.CDS.1261 or Aliivibrio_sp._A26_bc70__testmultiplegenomes.RAST.CDS.2261

10. Hydrolysis of Glycyl-L-asparagine (GLYASN1c)
   Glycyl-L-asparagine + Water ⇌ L-asparagine + Glycine  (cytosol)
   Genes: Aliivibrio_sp._A26_bc70__testmultiplegenomes.RAST.CDS.715 or Aliivibrio_sp._A26_bc70__testmultiplegenomes.RAST.CDS.1261 or Aliivibrio_sp._A26_bc70__testmultiplegenomes.RAST.CDS.1524 or (Aliivibrio_sp._A26_bc70__testmultiplegenomes.RAST.CDS.872 or Aliivibrio_sp._A26_bc70__testmultiplegenomes.RAST.CDS.538) or Aliivibrio_sp._A26_bc70__testmultiplegenomes.RAST.CDS.1261 or Aliivibrio_sp._A26_bc70__testmultiplegenomes.RAST.CDS.2261

11. Hydrolysis of Glycyl-L-aspartate (GLYASP1c)
   Glycyl-L-aspartate + Water ⇌ L-aspartate + Glycine  (cytosol)
   Genes: Aliivibrio_sp._A26_bc70__testmultiplegenomes.RAST.CDS.715 or Aliivibrio_sp._A26_bc70__testmultiplegenomes.RAST.CDS.1261 or Aliivibrio_sp._A26_bc70__testmultiplegenomes.RAST.CDS.1524 or (Aliivibrio_sp._A26_bc70__testmultiplegenomes.RAST.CDS.538 or Aliivibrio_sp._A26_bc70__testmultiplegenomes.RAST.CDS.872) or Aliivibrio_sp._A26_bc70__testmultiplegenomes.RAST.CDS.1261 or Aliivibrio_sp._A26_bc70__testmultiplegenomes.RAST.CDS.2261

12. Hydrolysis of Glycyl-L-glutamine (GLYGLN1c)
   Glycyl-L-glutamine + Water ⇌ L-glutamine + Glycine  (cytosol)
   Genes: Aliivibrio_sp._A26_bc70__testmultiplegenomes.RAST.CDS.715 or Aliivibrio_sp._A26_bc70__testmultiplegenomes.RAST.CDS.1261 or Aliivibrio_sp._A26_bc70__testmultiplegenomes.RAST.CDS.1524 or (Aliivibrio_sp._A26_bc70__testmultiplegenomes.RAST.CDS.538 or Aliivibrio_sp._A26_bc70__testmultiplegenomes.RAST.CDS.872) or Aliivibrio_sp._A26_bc70__testmultiplegenomes.RAST.CDS.1261 or Aliivibrio_sp._A26_bc70__testmultiplegenomes.RAST.CDS.2261

13. Hydrolysis of Glycyl-L-glutamate (GLYGLU1c)
   Glycyl-L-glutamate + Water ⇌ L-glutamate + Glycine  (cytosol)
   Genes: Aliivibrio_sp._A26_bc70__testmultiplegenomes.RAST.CDS.715 or Aliivibrio_sp._A26_bc70__testmultiplegenomes.RAST.CDS.1261 or Aliivibrio_sp._A26_bc70__testmultiplegenomes.RAST.CDS.1524 or (Aliivibrio_sp._A26_bc70__testmultiplegenomes.RAST.CDS.872 or Aliivibrio_sp._A26_bc70__testmultiplegenomes.RAST.CDS.538) or Aliivibrio_sp._A26_bc70__testmultiplegenomes.RAST.CDS.1261 or Aliivibrio_sp._A26_bc70__testmultiplegenomes.RAST.CDS.2261

14. Hydrolysis of Glycylleucine (GLYLEUHYDROc), EC 3.4.11.2
   Glycylleucine + Water ⇌ Glycine + L-leucine  (cytosol)
   Genes: Aliivibrio_sp._A26_bc70__testmultiplegenomes.RAST.CDS.715 or Aliivibrio_sp._A26_bc70__testmultiplegenomes.RAST.CDS.1261 or Aliivibrio_sp._A26_bc70__testmultiplegenomes.RAST.CDS.1524 or (Aliivibrio_sp._A26_bc70__testmultiplegenomes.RAST.CDS.872 or Aliivibrio_sp._A26_bc70__testmultiplegenomes.RAST.CDS.538) or Aliivibrio_sp._A26_bc70__testmultiplegenomes.RAST.CDS.1261 or Aliivibrio_sp._A26_bc70__testmultiplegenomes.RAST.CDS.2261

15. Hydrolysis of Glycylphenylalanine (GLYPHEHYc), EC 3.4.11.2, 3.4.13
   Glycylphenylalanine + Water ⇌ Glycine + L-phenylalanine  (cytosol)
   Genes: Aliivibrio_sp._A26_bc70__testmultiplegenomes.RAST.CDS.715 or Aliivibrio_sp._A26_bc70__testmultiplegenomes.RAST.CDS.1261 or Aliivibrio_sp._A26_bc70__testmultiplegenomes.RAST.CDS.1524 or (Aliivibrio_sp._A26_bc70__testmultiplegenomes.RAST.CDS.538 or Aliivibrio_sp._A26_bc70__testmultiplegenomes.RAST.CDS.872) or Aliivibrio_sp._A26_bc70__testmultiplegenomes.RAST.CDS.1261 or Aliivibrio_sp._A26_bc70__testmultiplegenomes.RAST.CDS.2261

16. Hydrolysis of Prolylglycine (GLYPROPRO1c), EC 3.4.13.18
   Glycylproline + Water ⇌ Glycine + L-proline  (cytosol)
   Genes: Aliivibrio_sp._A26_bc70__testmultiplegenomes.RAST.CDS.715 or Aliivibrio_sp._A26_bc70__testmultiplegenomes.RAST.CDS.1261 or Aliivibrio_sp._A26_bc70__testmultiplegenomes.RAST.CDS.1524 or (Aliivibrio_sp._A26_bc70__testmultiplegenomes.RAST.CDS.872 or Aliivibrio_sp._A26_bc70__testmultiplegenomes.RAST.CDS.538) or Aliivibrio_sp._A26_bc70__testmultiplegenomes.RAST.CDS.1261 or Aliivibrio_sp._A26_bc70__testmultiplegenomes.RAST.CDS.2261

17. Hydrolysis of Glycyl-L-tyrosine (GLYTYR1c)
   Glycyl-L-tyrosine + Water ⇌ Glycine + L-tyrosine  (cytosol)
   Genes: Aliivibrio_sp._A26_bc70__testmultiplegenomes.RAST.CDS.715 or Aliivibrio_sp._A26_bc70__testmultiplegenomes.RAST.CDS.1261 or Aliivibrio_sp._A26_bc70__testmultiplegenomes.RAST.CDS.1524 or (Aliivibrio_sp._A26_bc70__testmultiplegenomes.RAST.CDS.538 or Aliivibrio_sp._A26_bc70__testmultiplegenomes.RAST.CDS.872) or Aliivibrio_sp._A26_bc70__testmultiplegenomes.RAST.CDS.1261 or Aliivibrio_sp._A26_bc70__testmultiplegenomes.RAST.CDS.2261

18. Gly-Cys aminopeptidase (AMPTASEGC)
   Gly-Cys + Water → L-cysteine + Glycine  (cytosol)
   Genes: Aliivibrio_sp._A26_bc70__testmultiplegenomes.RAST.CDS.715 or Aliivibrio_sp._A26_bc70__testmultiplegenomes.RAST.CDS.1261 or Aliivibrio_sp._A26_bc70__testmultiplegenomes.RAST.CDS.1524 or (Aliivibrio_sp._A26_bc70__testmultiplegenomes.RAST.CDS.538 or Aliivibrio_sp._A26_bc70__testmultiplegenomes.RAST.CDS.872) or Aliivibrio_sp._A26_bc70__testmultiplegenomes.RAST.CDS.1261 or Aliivibrio_sp._A26_bc70__testmultiplegenomes.RAST.CDS.2261

Genes: Aliivibrio_sp._A26_bc70__testmultiplegenomes.RAST.CDS.715, Aliivibrio_sp._A26_bc70__testmultiplegenomes.RAST.CDS.1261, Aliivibrio_sp._A26_bc70__testmultiplegenomes.RAST.CDS.1524, Aliivibrio_sp._A26_bc70__testmultiplegenomes.RAST.CDS.538, Aliivibrio_sp._A26_bc70__testmultiplegenomes.RAST.CDS.872, Aliivibrio_sp._A26_bc70__testmultiplegenomes.RAST.CDS.2261